One subsystem of AGORA2 Streptococcus pneumoniae PCS8203, a genome-scale metabolic model of Streptococcus pneumoniae PCS8203, version 2.01: 10 reactions and 8 genes.

1. 3,4-Dihydroxy-2-butanone-4-phosphate synthase, EC 4.1.99.12
   D-ribulose 5-phosphate(2-) -> 3,4-dihydroxy-2-butanone 4-phosphate + Formate + H+  (cytosol)
   Genes: Streptococcus_pneumoniae_PCS8203__.RAST.CDS.2210 and Streptococcus_pneumoniae_PCS8203__.RAST.CDS.2210

2. riboflavin synthase, EC 2.5.1.9
   4-(1-D-Ribitylamino)-5-aminouracil + 3,4-dihydroxy-2-butanone 4-phosphate -> 6,7-Dimethyl-8-(1-D-ribityl)lumazine + 2 H2O + phosphate  (cytosol)
   Genes: Streptococcus_pneumoniae_PCS8203__.RAST.CDS.2209

3. riboflavin synthase, EC 2.5.1.9
   2 6,7-Dimethyl-8-(1-D-ribityl)lumazine -> 4-(1-D-Ribitylamino)-5-aminouracil + Riboflavin  (cytosol)
   Genes: Streptococcus_pneumoniae_PCS8203__.RAST.CDS.2211

4. Riboflavin Kinase, EC 2.7.1.26
   ATP + Riboflavin -> ADP + FMN + H+  (cytosol)
   Genes: Streptococcus_pneumoniae_PCS8203__.RAST.CDS.1017 and Streptococcus_pneumoniae_PCS8203__.RAST.CDS.1017

5. FMN Adenylyltransferase, EC 2.7.7.2
   ATP + FMN + H+ -> FAD + Diphosphate  (cytosol)
   Genes: Streptococcus_pneumoniae_PCS8203__.RAST.CDS.1017 and Streptococcus_pneumoniae_PCS8203__.RAST.CDS.1017

6. Ferroxidase, EC 1.16.3.1
   4 Fe2+ + 4 H+ + O2 -> 4 Fe3+ + 2 H2O  (cytosol)
   Genes: Streptococcus_pneumoniae_PCS8203__.RAST.CDS.849

7. GTP cyclohydrolase II, EC 3.5.4.25
   GTP + 3 H2O -> 2,5-Diamino-6-hydroxy-4-(5-phosphoribosylamino)-pyrimidine + Formate + 2 H+ + Diphosphate  (cytosol)
   Genes: Streptococcus_pneumoniae_PCS8203__.RAST.CDS.2210

8. diaminohydroxyphosphoribosylaminopyrimidine deaminase, EC 3.5.4.26
   2,5-Diamino-6-hydroxy-4-(5-phosphoribosylamino)-pyrimidine + H2O + H+ -> 5-Amino-6-(5-phosphoribosylamino)uracil + Ammonium  (cytosol)
   Genes: Streptococcus_pneumoniae_PCS8203__.RAST.CDS.2212 and Streptococcus_pneumoniae_PCS8203__.RAST.CDS.2212

9. 5-amino-6-(5-phosphoribosylamino)uracil reductase, EC 1.1.1.193
   5-Amino-6-(5-phosphoribosylamino)uracil + H+ + NADPH -> 5-Amino-6-(5-phosphoribitylamino)uracil + NADP+  (cytosol)
   Genes: Streptococcus_pneumoniae_PCS8203__.RAST.CDS.2212

10. GTP diphosphokinase, EC 2.7.6.5
   ATP + GTP -> AMP + Guanosine 3-diphosphate 5-triphosphate + H+  (cytosol)
   Genes: Streptococcus_pneumoniae_PCS8203__.RAST.CDS.2137 or Streptococcus_pneumoniae_PCS8203__.RAST.CDS.1173

Genes: Streptococcus_pneumoniae_PCS8203__.RAST.CDS.2212, Streptococcus_pneumoniae_PCS8203__.RAST.CDS.2210, Streptococcus_pneumoniae_PCS8203__.RAST.CDS.849, Streptococcus_pneumoniae_PCS8203__.RAST.CDS.1017, Streptococcus_pneumoniae_PCS8203__.RAST.CDS.2137, Streptococcus_pneumoniae_PCS8203__.RAST.CDS.1173, Streptococcus_pneumoniae_PCS8203__.RAST.CDS.2209, Streptococcus_pneumoniae_PCS8203__.RAST.CDS.2211

Subsystem: Vitamin B2 metabolism